One subsystem of Achromobacter xylosoxidans GCA_001299175.1 (cristalzucsd/Achromobacter_xylosoxidans), a genome-scale metabolic model of Achromobacter xylosoxidans: 5 reactions and 5 genes.
The model file names no subsystems; reactions are grouped by the subsystem or pathway that their identifiers have in BiGG, VMH, KEGG or MetaCyc, so a group may be only a fragment of its pathway.

1. Glycerate kinase, EC 2.7.1.31
   ATP + (R)-Glycerate -> H+ + 3-Phospho-D-glycerate + ADP  (cytoplasm)
   Genes: G_CUJ28488__46__1 [CUJ28488.1]
   Rhea 23518, 23519; KEGG R01514; MetaNetX MNXR100328

2. Dehydroglycine Hydratase
   H+ + Dehydroglycine + H2O -> Glyoxylate + Ammonium  (cytoplasm)
   Genes: G_CUJ15430__46__1 [CUJ15430.1]

3. Glyoxalate carboligase, EC 4.1.1.47
   H+ + 2 Glyoxylate -> 2-Hydroxy-3-oxopropanoate + CO2  (cytoplasm)
   Genes: G_CUI93020__46__1 [CUI93020.1]
   Rhea 10138, 10139; KEGG R00013; MetaNetX MNXR100303

4. Glycolate dehydrogenase (NAD), EC 1.1.1.79, 1.1.1.26, 1.1.1.29
   H+ + Glyoxylate + Nicotinamide adenine dinucleotide - reduced -> Glycolate + Nicotinamide adenine dinucleotide  (cytoplasm)
   Genes: G_CUI51353__46__1 [CUI51353.1] or G_CUJ15177__46__1 [CUJ15177.1]
   Rhea 18231, 18230; KEGG R00717; MetaNetX MNXR100331

5. Glycolate dehydrogenase (NADP), EC 1.1.1.79
   H+ + Glyoxylate + Nicotinamide adenine dinucleotide phosphate - reduced -> Glycolate + Nicotinamide adenine dinucleotide phosphate  (cytoplasm)
   Genes: G_CUI51353__46__1 [CUI51353.1] or G_CUJ15177__46__1 [CUJ15177.1]
   Rhea 10995, 10994; KEGG R00465; MetaNetX MNXR100332

Subsystem: Glyoxylate Metabolism